A KEGG organism pathway
Organism: Pseudomonas sp. Os17 (Prokaryotes > Bacteria > other Gammaproteobacteria > Pseudomonas) (part 4 of 11)
Derived from the reference map by orthology, which does not show that the pathway is active here.

Reaction sequence 33
6) Hypoxanthine <=> Xanthine. Hypoxanthine + NAD+ + H2O <=> Xanthine + NADH + H+ (R01768, EC 1.17.1.4). Catalysed by xanthine dehydrogenase small subunit: POS17_1906; xanthine dehydrogenase large subunit: xdhB (POS17_1905).
7) Xanthine <=> Urate. Xanthine + NAD+ + H2O <=> Urate + NADH + H+ (R02103, EC 1.17.1.4). Catalysed by xanthine dehydrogenase small subunit: POS17_1906; xanthine dehydrogenase large subunit: xdhB.

Reaction sequence 34
1) IMP <=> Xanthosine 5'-phosphate. IMP + NAD+ + H2O <=> Xanthosine 5'-phosphate + NADH + H+ (R01130, EC 1.1.1.205). Catalysed by IMP dehydrogenase: POS17_4919.
2) Xanthosine 5'-phosphate <=> GMP. ATP + Xanthosine 5'-phosphate + Ammonia <=> AMP + Diphosphate + GMP (R01230, EC 6.3.5.2). Catalysed by GMP synthase (glutamine-hydrolysing): guaA (POS17_4918). Alternatively: ATP + Xanthosine 5'-phosphate + L-Glutamine + H2O <=> AMP + Diphosphate + GMP + L-Glutamate (R01231, EC 6.3.5.2). Catalysed by GMP synthase (glutamine-hydrolysing): guaA.
3) GMP <=> GDP. ATP + GMP <=> ADP + GDP (R00332, EC 2.7.4.8). Catalysed by guanylate kinase: gmk (POS17_6018).
4) GDP <=> GTP. ATP + GDP <=> ADP + GTP (R00330, EC 2.7.4.6). Catalysed by nucleoside-diphosphate kinase: ndk.

Reaction sequence 35
1) UMP <=> UDP. ATP + UMP <=> ADP + UDP (R00158, EC 2.7.4.22). Catalysed by uridylate kinase: pyrH (POS17_1182).
2) UDP <=> UTP. ATP + UDP <=> ADP + UTP (R00156, EC 2.7.4.6). Catalysed by nucleoside-diphosphate kinase: ndk.
3) UTP <=> CTP. ATP + UTP + Ammonia <=> ADP + Orthophosphate + CTP (R00571, EC 6.3.4.2). Catalysed by CTP synthase: pyrG (POS17_1199). Alternatively: ATP + UTP + L-Glutamine + H2O <=> ADP + Orthophosphate + CTP + L-Glutamate (R00573, EC 6.3.4.2). Catalysed by CTP synthase: pyrG.
4) CTP <=> CDP. ATP + CDP <=> ADP + CTP (R00570, EC 2.7.4.6). Catalysed by nucleoside-diphosphate kinase: ndk.

Reaction sequence 36
1) L-Tyrosine <=> 3-(4-Hydroxyphenyl)pyruvate. L-Tyrosine + 2-Oxoglutarate <=> 3-(4-Hydroxyphenyl)pyruvate + L-Glutamate (R00734, EC 2.6.1.1, 2.6.1.57, 2.6.1.9). Catalysed by aspartate aminotransferase: POS17_2083; aspartate aminotransferase: POS17_1629; histidinol-phosphate aminotransferase: POS17_0936, hisC_2; aromatic-amino-acid transaminase: POS17_2015.
2) 3-(4-Hydroxyphenyl)pyruvate <=> Homogentisate. 3-(4-Hydroxyphenyl)pyruvate + Oxygen <=> Homogentisate + CO2 (R02521, EC 1.13.11.27). Catalysed by 4-hydroxyphenylpyruvate dioxygenase: POS17_3368.
3) Homogentisate <=> 4-Maleylacetoacetate. Homogentisate + Oxygen <=> 4-Maleylacetoacetate (R02519, EC 1.13.11.5). Catalysed by homogentisate 1,2-dioxygenase: POS17_0972.
4) 4-Maleylacetoacetate <=> 4-Fumarylacetoacetate (R03181, EC 5.2.1.2). Catalysed by maleylacetoacetate isomerase: maiA (POS17_0974).
5) 4-Fumarylacetoacetate <=> Acetoacetate + Fumarate. Acetoacetate + Fumarate <=> 4-Fumarylacetoacetate + H2O (R01364, EC 3.7.1.2). Catalysed by fumarylacetoacetase: POS17_0973.

Reaction sequence 37
1) L-Histidine <=> Urocanate. L-Histidine <=> Urocanate + Ammonia (R01168, EC 4.3.1.3). Catalysed by histidine ammonia-lyase: POS17_0397, POS17_0398, POS17_0463.
2) Urocanate <=> 4-Imidazolone-5-propanoate. 4-Imidazolone-5-propanoate <=> Urocanate + H2O (R02914, EC 4.2.1.49). Catalysed by urocanate hydratase: POS17_0392.
3) 4-Imidazolone-5-propanoate <=> N-Formimino-L-glutamate. 4-Imidazolone-5-propanoate + H2O <=> N-Formimino-L-glutamate (R02288, EC 3.5.2.7). Catalysed by imidazolonepropionase: hutI (POS17_0400).
4) N-Formimino-L-glutamate <=> N-Formyl-L-glutamate. N-Formimino-L-glutamate + H2O <=> N-Formyl-L-glutamate + Ammonia (R02286, EC 3.5.3.13). Catalysed by formimidoylglutamate deiminase: POS17_0389.
5) N-Formyl-L-glutamate <=> L-Glutamate. N-Formyl-L-glutamate + H2O <=> Formate + L-Glutamate (R00525, EC 3.5.1.68). Catalysed by N-formylglutamate deformylase: hutG_2 (POS17_0401).

Reaction sequence 38
1) L-Aspartate <=> Iminoaspartate. L-Aspartate + Oxygen <=> Iminoaspartate + Hydrogen peroxide (R00481, EC 1.4.3.16). Catalysed by L-aspartate oxidase: POS17_1466.
2) Iminoaspartate <=> Quinolinate. Quinolinate + 2 H2O + Orthophosphate <=> Iminoaspartate + Glycerone phosphate (R04292, EC 2.5.1.72). Catalysed by quinolinate synthase: POS17_4712.
3) Quinolinate <=> Nicotinate D-ribonucleotide. Nicotinate D-ribonucleotide + Diphosphate + CO2 <=> Quinolinate + 5-Phospho-alpha-D-ribose 1-diphosphate (R03348, EC 2.4.2.19). Catalysed by nicotinate-nucleotide pyrophosphorylase (carboxylating): POS17_0851.
4) Nicotinate D-ribonucleotide <=> Deamino-NAD+. ATP + Nicotinate D-ribonucleotide <=> Diphosphate + Deamino-NAD+ (R03005, EC 2.7.7.18). Catalysed by nicotinate-nucleotide adenylyltransferase: POS17_2461, nadD (POS17_5413).
5) Deamino-NAD+ <=> NAD+. ATP + Deamino-NAD+ + Ammonia <=> AMP + Diphosphate + NAD+ (R00189, EC 6.3.1.5). Catalysed by NAD+ synthase: nadE (POS17_0585), nadE_1 (POS17_2464).

Reaction sequence 39
1) Pantothenate <=> D-4'-Phosphopantothenate. ATP + Pantothenate <=> ADP + D-4'-Phosphopantothenate (R03018, EC 2.7.1.33). Catalysed by type I pantothenate kinase: coaA (POS17_5874).
2) D-4'-Phosphopantothenate <=> (R)-4'-Phosphopantothenoyl-L-cysteine. CTP + D-4'-Phosphopantothenate + L-Cysteine <=> CMP + Diphosphate + (R)-4'-Phosphopantothenoyl-L-cysteine (R04231, EC 6.3.2.5). Catalysed by phosphopantothenoylcysteine decarboxylase / phosphopantothenate---cysteine ligase: coaBC (POS17_6009).
3) (R)-4'-Phosphopantothenoyl-L-cysteine <=> Pantetheine 4'-phosphate. (R)-4'-Phosphopantothenoyl-L-cysteine <=> Pantetheine 4'-phosphate + CO2 (R03269, EC 4.1.1.36). Catalysed by phosphopantothenoylcysteine decarboxylase / phosphopantothenate---cysteine ligase: coaBC.
4) Pantetheine 4'-phosphate <=> Dephospho-CoA. ATP + Pantetheine 4'-phosphate <=> Diphosphate + Dephospho-CoA (R03035, EC 2.7.7.3). Catalysed by pantetheine-phosphate adenylyltransferase: coaD (POS17_5814).
5) Dephospho-CoA <=> CoA. ATP + Dephospho-CoA <=> ADP + CoA (R00130, EC 2.7.1.24). Catalysed by dephospho-CoA kinase: coaE (POS17_5256).

Reaction sequence 40
1) Pimeloyl-[acyl-carrier protein] <=> 8-Amino-7-oxononanoate. Pimeloyl-[acyl-carrier protein] + L-Alanine <=> 8-Amino-7-oxononanoate + Acyl-carrier protein + CO2 (R10124, EC 2.3.1.47). Catalysed by 8-amino-7-oxononanoate synthase: POS17_5622.
2) New starting compound: Pimeloyl-CoA <=> 8-Amino-7-oxononanoate. Pimeloyl-CoA + L-Alanine <=> 8-Amino-7-oxononanoate + CoA + CO2 (R03210, EC 2.3.1.47). Catalysed by 8-amino-7-oxononanoate synthase: POS17_5622.
3) 8-Amino-7-oxononanoate <=> 7,8-Diaminononanoate. S-Adenosyl-L-methionine + 8-Amino-7-oxononanoate <=> S-Adenosyl-4-methylthio-2-oxobutanoate + 7,8-Diaminononanoate (R03231, EC 2.6.1.62). Catalysed by adenosylmethionine---8-amino-7-oxononanoate aminotransferase: POS17_5740.
4) 7,8-Diaminononanoate <=> Dethiobiotin. ATP + 7,8-Diaminononanoate + CO2 <=> ADP + Orthophosphate + Dethiobiotin (R03182, EC 6.3.3.3). Catalysed by dethiobiotin synthetase: bioD (POS17_5619).
5) Dethiobiotin <=> Biotin. Dethiobiotin + Sulfur donor + 2 S-Adenosyl-L-methionine + 2 e- + 2 H+ <=> Biotin + 2 L-Methionine + 2 5'-Deoxyadenosine (R01078, EC 2.8.1.6). Catalysed by biotin synthase: POS17_5623.

Reaction sequence 41
1) 3,4-Dihydroxyphenylacetate <=> 2-Hydroxy-5-carboxymethylmuconate semialdehyde. 3,4-Dihydroxyphenylacetate + Oxygen <=> 2-Hydroxy-5-carboxymethylmuconate semialdehyde (R03303, EC 1.13.11.15). Catalysed by 3,4-dihydroxyphenylacetate 2,3-dioxygenase: hpaD (POS17_3354).
2) 2-Hydroxy-5-carboxymethylmuconate semialdehyde <=> 5-Carboxymethyl-2-hydroxymuconate. 2-Hydroxy-5-carboxymethylmuconate semialdehyde + NAD+ + H2O <=> 5-Carboxymethyl-2-hydroxymuconate + NADH + H+ (R04418, EC 1.2.1.60). Catalysed by 5-carboxymethyl-2-hydroxymuconic-semialdehyde dehydrogenase: POS17_3353.
3) 5-Carboxymethyl-2-hydroxymuconate <=> 5-Carboxy-2-oxohept-3-enedioate (R04379, EC 5.3.3.10). Catalysed by 5-carboxymethyl-2-hydroxymuconate isomerase: hpcD_1 (POS17_1497), hpcD_2 (POS17_3355).
4) 5-Carboxy-2-oxohept-3-enedioate <=> 2-Hydroxyhepta-2,4-dienedioate. 5-Carboxy-2-oxohept-3-enedioate <=> 2-Hydroxyhepta-2,4-dienedioate + CO2 (R04380, EC 4.1.1.68). Catalysed by 5-oxopent-3-ene-1,2,5-tricarboxylate decarboxylase / 2-hydroxyhepta-2,4-diene-1,7-dioate isomerase: hpaG_1 (POS17_3351), POS17_3352.
5) 2-Hydroxyhepta-2,4-dienedioate <=> 2-Oxohept-3-enedioate. 2-Oxohept-3-enedioate <=> 2-Hydroxyhepta-2,4-dienedioate (R04134, EC 5.3.3.-). Catalysed by 5-oxopent-3-ene-1,2,5-tricarboxylate decarboxylase / 2-hydroxyhepta-2,4-diene-1,7-dioate isomerase: hpaG_1, POS17_3352.

Reaction sequence 42
1) L-Arginine <=> N2-Succinyl-L-arginine. Succinyl-CoA + L-Arginine <=> CoA + N2-Succinyl-L-arginine (R00832, EC 2.3.1.109). Catalysed by arginine N-succinyltransferase: astA (POS17_2214), astA (POS17_2215), astA (POS17_3059), astA_2 (POS17_4579), astA (POS17_4580).
2) N2-Succinyl-L-arginine <=> N2-Succinyl-L-ornithine. N2-Succinyl-L-arginine + 2 H2O <=> N2-Succinyl-L-ornithine + CO2 + 2 Ammonia (R04189, EC 3.5.3.23). Catalysed by succinylarginine dihydrolase: POS17_4577.
3) N2-Succinyl-L-ornithine <=> N-Succinyl-L-glutamate 5-semialdehyde. N2-Succinyl-L-ornithine + 2-Oxoglutarate <=> N-Succinyl-L-glutamate 5-semialdehyde + L-Glutamate (R04217, EC 2.6.1.81). Catalysed by succinylornithine aminotransferase: POS17_4581.
4) N-Succinyl-L-glutamate 5-semialdehyde <=> N-Succinyl-L-glutamate. N-Succinyl-L-glutamate 5-semialdehyde + NAD+ + H2O <=> N-Succinyl-L-glutamate + NADH + H+ (R05049, EC 1.2.1.71). Catalysed by succinylglutamic semialdehyde dehydrogenase: astD (POS17_4578).
5) N-Succinyl-L-glutamate <=> L-Glutamate. N-Succinyl-L-glutamate + H2O <=> L-Glutamate + Succinate (R00411, EC 3.5.1.96). Catalysed by succinylglutamate desuccinylase: POS17_4575.

Reaction sequence 43
1) GTP <=> (8S)-3',8-Cyclo-7,8-dihydroguanosine 5'-triphosphate. GTP + S-Adenosyl-L-methionine + Reduced acceptor <=> (8S)-3',8-Cyclo-7,8-dihydroguanosine 5'-triphosphate + 5'-Deoxyadenosine + L-Methionine + Acceptor (R09394, EC 4.1.99.22). Catalysed by GTP 3',8-cyclase: POS17_1819, moaA_3 (POS17_3887).
2) (8S)-3',8-Cyclo-7,8-dihydroguanosine 5'-triphosphate <=> Precursor Z. (8S)-3',8-Cyclo-7,8-dihydroguanosine 5'-triphosphate + H2O <=> Precursor Z + Diphosphate (R11372, EC 4.6.1.17). Catalysed by cyclic pyranopterin monophosphate synthase: moaC_1 (POS17_1036), moaC_1 (POS17_3885).
3) Precursor Z <=> Molybdopterin. Precursor Z + 2 Thiocarboxy-[sulfur-carrier protein] <=> Molybdopterin + 2 Sulfur-carrier protein (R09395, EC 2.8.1.12). Catalysed by molybdopterin synthase catalytic subunit: moaE_1 (POS17_1038), moaE_2 (POS17_3883).
4) Molybdopterin <=> Adenylated molybdopterin. ATP + Molybdopterin <=> Diphosphate + Adenylated molybdopterin (R09726, EC 2.7.7.75). Catalysed by molybdopterin adenylyltransferase: moaB_1 (POS17_3879), moaB_2 (POS17_4299).
5) Adenylated molybdopterin <=> Molybdoenzyme molybdenum cofactor. Adenylated molybdopterin + Molybdate <=> Molybdoenzyme molybdenum cofactor + AMP + H2O (R09735, EC 2.10.1.1). Catalysed by molybdopterin molybdotransferase: moeA_1 (POS17_3878), moeA_2 (POS17_4298).

Reaction sequence 44
1) IMP <=> N6-(1,2-Dicarboxyethyl)-AMP. GTP + IMP + L-Aspartate <=> GDP + Orthophosphate + N6-(1,2-Dicarboxyethyl)-AMP (R01135, EC 6.3.4.4). Catalysed by adenylosuccinate synthase: POS17_0564.
2) N6-(1,2-Dicarboxyethyl)-AMP <=> AMP. N6-(1,2-Dicarboxyethyl)-AMP <=> Fumarate + AMP (R01083, EC 4.3.2.2). Catalysed by adenylosuccinate lyase: POS17_4013.
3) AMP <=> ADP. ATP + AMP <=> 2 ADP (R00127, EC 2.7.4.3). Catalysed by adenylate kinase: adk (POS17_1152).
4) ADP <=> ATP. ATP + NDP <=> ADP + Nucleoside triphosphate (R00331, EC 2.7.4.6). Catalysed by nucleoside-diphosphate kinase: ndk.

Reaction sequence 45
1) D-Ribulose 5-phosphate <=> D-Arabinose 5-phosphate. D-Arabinose 5-phosphate <=> D-Ribulose 5-phosphate (R01530, EC 5.3.1.13). Catalysed by arabinose-5-phosphate isomerase: POS17_0926.
2) D-Arabinose 5-phosphate <=> 3-Deoxy-D-manno-octulosonate 8-phosphate. 3-Deoxy-D-manno-octulosonate 8-phosphate + Orthophosphate <=> Phosphoenolpyruvate + D-Arabinose 5-phosphate + H2O (R03254, EC 2.5.1.55). Catalysed by 2-dehydro-3-deoxyphosphooctonate aldolase (KDO 8-P synthase): POS17_1200.
3) 3-Deoxy-D-manno-octulosonate 8-phosphate <=> 3-Deoxy-D-manno-octulosonate. 3-Deoxy-D-manno-octulosonate 8-phosphate + H2O <=> 3-Deoxy-D-manno-octulosonate + Orthophosphate (R03350, EC 3.1.3.45). Catalysed by 3-deoxy-D-manno-octulosonate 8-phosphate phosphatase (KDO 8-P phosphatase): POS17_0925.
4) 3-Deoxy-D-manno-octulosonate <=> CMP-3-deoxy-D-manno-octulosonate. CTP + 3-Deoxy-D-manno-octulosonate <=> Diphosphate + CMP-3-deoxy-D-manno-octulosonate (R03351, EC 2.7.7.38). Catalysed by 3-deoxy-manno-octulosonate cytidylyltransferase (CMP-KDO synthetase): POS17_1794.

Reaction sequence 46
1) beta-D-Glucose 6-phosphate <=> D-Glucono-1,5-lactone 6-phosphate. Reaction R02736 (POS17_3148, zwf-1), as in step 1 of reaction sequence 6.
2) D-Glucono-1,5-lactone 6-phosphate <=> 6-Phospho-D-gluconate. Reaction R02035 (POS17_4676, pggL), as in step 2 of reaction sequence 6.
3) 6-Phospho-D-gluconate <=> 2-Dehydro-3-deoxy-6-phospho-D-gluconate. 6-Phospho-D-gluconate <=> 2-Dehydro-3-deoxy-6-phospho-D-gluconate + H2O (R02036, EC 4.2.1.12). Catalysed by phosphogluconate dehydratase: POS17_4689.
4) 2-Dehydro-3-deoxy-6-phospho-D-gluconate <=> D-Glyceraldehyde 3-phosphate + Pyruvate (R05605, EC 4.1.2.14). Catalysed by 2-dehydro-3-deoxyphosphogluconate aldolase / (4S)-4-hydroxy-2-oxoglutarate aldolase: POS17_4675.

Reaction sequence 47
1) Sulfate <=> Adenylyl sulfate. ATP + Sulfate <=> Diphosphate + Adenylyl sulfate (R00529, EC 2.7.7.4). Catalysed by bifunctional enzyme CysN/CysC: POS17_0942; sulfate adenylyltransferase subunit 2: POS17_0941.
2) Adenylyl sulfate <=> 3'-Phosphoadenylyl sulfate. ATP + Adenylyl sulfate <=> ADP + 3'-Phosphoadenylyl sulfate (R00509, EC 2.7.1.25). Catalysed by adenylylsulfate kinase: cysC (POS17_0522), POS17_3690; bifunctional enzyme CysN/CysC: POS17_0942.
3) 3'-Phosphoadenylyl sulfate <=> Sulfite. Thioredoxin + 3'-Phosphoadenylyl sulfate <=> Thioredoxin disulfide + Sulfite + Adenosine 3',5'-bisphosphate (R02021, EC 1.8.4.8). Catalysed by phosphoadenosine phosphosulfate reductase: POS17_1861.
4) Sulfite <=> Hydrogen sulfide. Hydrogen sulfide + 3 NADP+ + 3 H2O <=> Sulfite + 3 NADPH + 3 H+ (R00858, EC 1.8.1.2). Catalysed by sulfite reductase (NADPH) flavoprotein alpha-component: POS17_0866, POS17_2316; sulfite reductase (NADPH) hemoprotein beta-component: POS17_3225, POS17_3820.

Reaction sequence 48
1) Glycine + Lipoylprotein <=> [Protein]-S8-aminomethyldihydrolipoyllysine + CO2 (R03425, EC 1.4.4.2). Catalysed by glycine cleavage system P protein (glycine dehydrogenase): POS17_4707, gcvP (POS17_5902).
2) [Protein]-S8-aminomethyldihydrolipoyllysine + Tetrahydrofolate <=> Dihydrolipoylprotein + 5,10-Methylenetetrahydrofolate + Ammonia (R04125, EC 2.1.2.10). Catalysed by glycine cleavage system T protein (aminomethyltransferase): POS17_4709, gcvT (POS17_5905).
3) Dihydrolipoylprotein <=> Lipoylprotein. Dihydrolipoylprotein + NAD+ <=> Lipoylprotein + NADH + H+ (R03815, EC 1.8.1.4). Catalysed by dihydrolipoyl dehydrogenase: lpdA_2, lpdA_1, POS17_2533.
4) From the substrate of step 2: Glycine + Tetrahydrofolate <=> Ammonia + 5,10-Methylenetetrahydrofolate. Glycine + Tetrahydrofolate + NAD+ <=> 5,10-Methylenetetrahydrofolate + Ammonia + CO2 + NADH + H+ (R01221, EC 1.4.1.27). Catalysed by glycine cleavage system P protein (glycine dehydrogenase): POS17_4707, gcvP; dihydrolipoyl dehydrogenase: lpdA_2, lpdA_1, POS17_2533; glycine cleavage system T protein (aminomethyltransferase): POS17_4709, gcvT; glycine cleavage system H protein: gcvH2 (POS17_4706), POS17_5904.

Reaction sequence 49
1) Catechol <=> cis,cis-Muconate. Catechol + Oxygen <=> cis,cis-Muconate (R00817, EC 1.13.11.1). Catalysed by catechol 1,2-dioxygenase: POS17_3981.
2) cis,cis-Muconate <=> (S)-5-Oxo-2,5-dihydrofuran-2-acetate (R06989, EC 5.5.1.1). Catalysed by muconate cycloisomerase: catB (POS17_3983).
3) (S)-5-Oxo-2,5-dihydrofuran-2-acetate <=> 2-Oxo-2,3-dihydrofuran-5-acetate (R06990, EC 5.3.3.4). Catalysed by muconolactone D-isomerase: catC (POS17_3982).
4) 2-Oxo-2,3-dihydrofuran-5-acetate <=> 3-Oxoadipate. 2-Oxo-2,3-dihydrofuran-5-acetate + H2O <=> 3-Oxoadipate (R02991, EC 3.1.1.24). Catalysed by 3-oxoadipate enol-lactonase: POS17_1345, POS17_1549.

Reaction sequence 50
1) 3-Methyl-2-oxobutanoic acid + Acetyl-CoA <=> alpha-Isopropylmalate. alpha-Isopropylmalate + CoA <=> Acetyl-CoA + 3-Methyl-2-oxobutanoic acid + H2O (R01213, EC 2.3.3.13). Catalysed by 2-isopropylmalate synthase: Marme_0270 (POS17_3597), POS17_4925.
2) alpha-Isopropylmalate => (2R,3S)-3-Isopropylmalate. alpha-Isopropylmalate <=> 2-Isopropylmaleate + H2O (R03968, EC 4.2.1.33). Catalysed by 3-isopropylmalate/(R)-2-methylmalate dehydratase large subunit: leuC (POS17_2027); 3-isopropylmalate/(R)-2-methylmalate dehydratase small subunit: leuD (POS17_2028). Then: (2R,3S)-3-Isopropylmalate <=> 2-Isopropylmaleate + H2O (R04001, EC 4.2.1.33). Catalysed by 3-isopropylmalate/(R)-2-methylmalate dehydratase large subunit: leuC; 3-isopropylmalate/(R)-2-methylmalate dehydratase small subunit: leuD.
3) (2R,3S)-3-Isopropylmalate <=> 4-Methyl-2-oxopentanoate. (2R,3S)-3-Isopropylmalate + NAD+ <=> (2S)-2-Isopropyl-3-oxosuccinate + NADH + H+ (R04426, EC 1.1.1.85). Catalysed by 3-isopropylmalate dehydrogenase: POS17_2030. Then: 4-Methyl-2-oxopentanoate + CO2 <=> (2S)-2-Isopropyl-3-oxosuccinate (R01652). Non-enzymatic.

Reaction sequence 51 (genes listed for only part of it)
1) Acetyl-CoA <=> Malonyl-CoA. ATP + Acetyl-CoA + HCO3- <=> ADP + Orthophosphate + Malonyl-CoA (R00742, EC 6.4.1.2). Catalysed by acetyl-CoA carboxylase, biotin carboxylase subunit: POS17_0663, accC (POS17_4618); acetyl-CoA carboxylase carboxyl transferase subunit alpha: accA (POS17_1196); acetyl-CoA carboxylase carboxyl transferase subunit beta: accD (POS17_2036); acetyl-CoA carboxylase biotin carboxyl carrier protein: POS17_0664, POS17_4619.
2) Malonyl-CoA <=> Malonyl-[acyl-carrier protein]. Malonyl-CoA + Acyl-carrier protein <=> CoA + Malonyl-[acyl-carrier protein] (R01626, EC 2.3.1.39). Catalysed by [acyl-carrier-protein] S-malonyltransferase: fabD (POS17_1809).
3) From the substrate of step 1: Acetyl-CoA <=> Acetyl-[acyl-carrier protein]. Reaction R01624. No gene is listed for this step.
4) Acetyl-[acyl-carrier protein] + Malonyl-[acyl-carrier protein] <=> Acetoacetyl-[acp]. Reaction R04355 (POS17_0455, POS17_1755, POS17_0452, fabF_1, fabF2), as in step 1 of reaction sequence 1.
  Alternative to steps 3-4: Acetyl-CoA + Malonyl-[acyl-carrier protein] <=> Acetoacetyl-[acp]. Acetyl-CoA + Malonyl-[acyl-carrier protein] <=> Acetoacetyl-[acp] + CoA + CO2 (R10707, EC 2.3.1.180). Catalysed by 3-oxoacyl-[acyl-carrier-protein] synthase III: POS17_1655, POS17_6093.

Reaction sequence 52
1) D-Glucose 1-phosphate <=> dTDP-glucose. dTTP + D-Glucose 1-phosphate <=> Diphosphate + dTDP-glucose (R02328, EC 2.7.7.24). Catalysed by glucose-1-phosphate thymidylyltransferase: rfbA1 (POS17_0311).
2) dTDP-glucose <=> dTDP-4-oxo-6-deoxy-D-glucose. dTDP-glucose <=> dTDP-4-oxo-6-deoxy-D-glucose + H2O (R06513, EC 4.2.1.46). Catalysed by dTDP-glucose 4,6-dehydratase: rfbB (POS17_0312).
3) dTDP-4-oxo-6-deoxy-D-glucose <=> dTDP-4-dehydro-beta-L-rhamnose (R06514, EC 5.1.3.13). Catalysed by dTDP-4-dehydrorhamnose 3,5-epimerase: POS17_0310, rfbC (POS17_1645).
4) dTDP-4-dehydro-beta-L-rhamnose <=> dTDP-L-rhamnose. dTDP-L-rhamnose + NADP+ <=> dTDP-4-dehydro-beta-L-rhamnose + NADPH + H+ (R02777, EC 1.1.1.133). Catalysed by dTDP-4-dehydrorhamnose reductase: rfbD (POS17_0309), POS17_4984, POS17_5483.

Reaction sequence 53
1) Octanoyl-[acp] <=> [Lipoyl-carrier protein E2]-N6-octanoyl-L-lysine. Octanoyl-[acp] + Lipoyl-carrier protein E2 <=> [Lipoyl-carrier protein E2]-N6-octanoyl-L-lysine + Acyl-carrier protein (R12427, EC 2.3.1.181). Catalysed by lipoyl(octanoyl) transferase: POS17_5404.
2) [Lipoyl-carrier protein E2]-N6-octanoyl-L-lysine <=> Enzyme N6-(dihydrolipoyl)lysine. [Lipoyl-carrier protein E2]-N6-octanoyl-L-lysine + [Fe-S] cluster scaffold protein carrying a [4Fe-4S]2+ cluster + 2 S-Adenosyl-L-methionine + 2 Reduced [2Fe-2S] ferredoxin + 8 H+ <=> Enzyme N6-(dihydrolipoyl)lysine + [Fe-S] cluster scaffold protein + 2 Hydrogen sulfide + 4 Fe2+ + 2 L-Methionine + 2 5'-Deoxyadenosine + 2 Oxidized [2Fe-2S] ferredoxin (R12423, EC 2.8.1.8). Catalysed by lipoyl synthase: POS17_5403.
3) From the substrate of step 1: Octanoyl-[acp] <=> [Glycine cleavage system H]-N6-octanoyl-L-lysine. Octanoyl-[acp] + Glycine cleavage system H <=> [Glycine cleavage system H]-N6-octanoyl-L-lysine + Acyl-carrier protein (R12428, EC 2.3.1.181). Catalysed by lipoyl(octanoyl) transferase: POS17_5404.
4) [Glycine cleavage system H]-N6-octanoyl-L-lysine <=> Dihydrolipoylprotein. [Glycine cleavage system H]-N6-octanoyl-L-lysine + [Fe-S] cluster scaffold protein carrying a [4Fe-4S]2+ cluster + 2 S-Adenosyl-L-methionine + 2 Reduced [2Fe-2S] ferredoxin + 8 H+ <=> Dihydrolipoylprotein + [Fe-S] cluster scaffold protein + 2 Hydrogen sulfide + 4 Fe2+ + 2 L-Methionine + 2 5'-Deoxyadenosine + 2 Oxidized [2Fe-2S] ferredoxin (R12424, EC 2.8.1.8). Catalysed by lipoyl synthase: POS17_5403.

Reaction sequence 54
1) Hydroxyproline <=> cis-4-Hydroxy-D-proline (R03296, EC 5.1.1.8). Catalysed by 4-hydroxyproline epimerase: prdF (POS17_1435).
2) cis-4-Hydroxy-D-proline <=> 1-Pyrroline-4-hydroxy-2-carboxylate. cis-4-Hydroxy-D-proline + Acceptor <=> 1-Pyrroline-4-hydroxy-2-carboxylate + Reduced acceptor (R11428, EC 1.5.99.-). Catalysed by D-hydroxyproline dehydrogenase subunit beta: POS17_1434; D-hydroxyproline dehydrogenase subunit alpha: POS17_1432; D-hydroxyproline dehydrogenase subunit gamma: POS17_1433.
3) 1-Pyrroline-4-hydroxy-2-carboxylate <=> 2,5-Dioxopentanoate. 1-Pyrroline-4-hydroxy-2-carboxylate + H2O <=> 2,5-Dioxopentanoate + Ammonia (R02280, EC 3.5.4.22). Catalysed by 1-pyrroline-4-hydroxy-2-carboxylate deaminase: POS17_1436.
4) 2,5-Dioxopentanoate <=> 2-Oxoglutarate. 2,5-Dioxopentanoate + NADP+ + H2O <=> 2-Oxoglutarate + NADPH + H+ (R00264, EC 1.2.1.26, 1.2.1.3). Catalysed by aldehyde dehydrogenase (NAD+): xylC (POS17_3603), POS17_3802; 2,5-dioxopentanoate dehydrogenase: POS17_1438.

Reaction sequence 55
1) GMP <=> Guanosine. GMP + H2O <=> Guanosine + Orthophosphate (R01227, EC 3.1.3.5, 3.1.3.-). Catalysed by 5'-nucleotidase: POS17_1001, POS17_4344; 5'/3'-nucleotidase: surE; GMP/IMP 5'-nucleotidase: POS17_0303.
2) Guanosine <=> Guanine. Guanosine + Orthophosphate <=> Guanine + alpha-D-Ribose 1-phosphate (R02147, EC 2.4.2.1). Catalysed by purine-nucleoside/S-methyl-5'-thioadenosine phosphorylase / adenosine deaminase: PFL_5190, POS17_5269; purine/pyrimidine-nucleoside phosphorylase: POS17_4289.
3) Guanine <=> Xanthine. Guanine + H2O <=> Xanthine + Ammonia (R01676, EC 3.5.4.3). Catalysed by guanine deaminase: POS17_0231, POS17_1903.
4) Xanthine <=> Urate. Reaction R02103 (POS17_1906, xdhB), as in step 7 of reaction sequence 33.

Reaction sequence 56
1) 1,6-Anhydro-N-acetyl-beta-muramate <=> N-Acetylmuramic acid 6-phosphate. ATP + 1,6-Anhydro-N-acetyl-beta-muramate + H2O <=> ADP + N-Acetylmuramic acid 6-phosphate (R12755, EC 2.7.1.170). Catalysed by anhydro-N-acetylmuramic acid kinase: anmK (POS17_5549).
2) N-Acetylmuramic acid 6-phosphate <=> N-Acetylmuramate. N-Acetylmuramic acid 6-phosphate + H2O <=> N-Acetylmuramate + Orthophosphate (R11785, EC 3.1.3.105). Catalysed by N-acetyl-D-muramate 6-phosphate phosphatase: POS17_4394.
3) N-Acetylmuramate <=> N-Acetylmuramic acid alpha-1-phosphate. N-Acetylmuramate + ATP <=> N-Acetylmuramic acid alpha-1-phosphate + ADP (R11024, EC 2.7.1.221). Catalysed by N-acetylmuramate 1-kinase: POS17_5577.
4) N-Acetylmuramic acid alpha-1-phosphate <=> UDP-N-acetylmuramate. N-Acetylmuramic acid alpha-1-phosphate + UTP <=> UDP-N-acetylmuramate + Diphosphate (R11025, EC 2.7.7.99). Catalysed by N-acetyl-alpha-D-muramate 1-phosphate uridylyltransferase: POS17_5576.

Reaction sequence 57
1) 3-Phospho-D-glycerate <=> 3-Phosphonooxypyruvate. 3-Phospho-D-glycerate + NAD+ <=> 3-Phosphonooxypyruvate + NADH + H+ (R01513, EC 1.1.1.95). Catalysed by D-3-phosphoglycerate dehydrogenase / 2-oxoglutarate reductase: serA (POS17_5855).
2) 3-Phosphonooxypyruvate <=> O-Phospho-L-serine. O-Phospho-L-serine + 2-Oxoglutarate <=> 3-Phosphonooxypyruvate + L-Glutamate (R04173, EC 2.6.1.52). Catalysed by phosphoserine aminotransferase: serC.
3) O-Phospho-L-serine <=> L-Serine. O-Phospho-L-serine + H2O <=> L-Serine + Orthophosphate (R00582, EC 3.1.3.3). Catalysed by phosphoserine phosphatase: POS17_0544; phosphoserine / homoserine phosphotransferase: thrH.

Reaction sequence 58
1) Chorismate <=> Prephenate (R01715, EC 5.4.99.5). Catalysed by chorismate mutase: POS17_0376; chorismate mutase / prephenate dehydratase: POS17_4388.
2) Prephenate <=> Phenylpyruvate. Prephenate <=> Phenylpyruvate + H2O + CO2 (R01373, EC 4.2.1.51, 4.2.1.91). Catalysed by cyclohexadienyl dehydratase: pheC (POS17_1504); chorismate mutase / prephenate dehydratase: POS17_4388.
3) Phenylpyruvate <=> L-Phenylalanine. L-Phenylalanine + 2-Oxoglutarate <=> Phenylpyruvate + L-Glutamate (R00694, EC 2.6.1.1, 2.6.1.57, 2.6.1.9). Catalysed by aspartate aminotransferase: POS17_2083; aspartate aminotransferase: POS17_1629; histidinol-phosphate aminotransferase: POS17_0936, hisC_2; aromatic-amino-acid transaminase: POS17_2015.

Reaction sequence 59
1) Chorismate <=> Prephenate. Reaction R01715 (POS17_0376, POS17_4388), as in step 1 of reaction sequence 58.
2) Prephenate <=> L-Arogenate. Oxaloacetate + L-Arogenate <=> L-Aspartate + Prephenate (R01731, EC 2.6.1.57). Catalysed by aromatic-amino-acid transaminase: POS17_2015.
3) L-Arogenate <=> L-Tyrosine. L-Arogenate + NAD+ <=> L-Tyrosine + CO2 + NADH + H+ (R00732, EC 1.3.1.43). Catalysed by cyclohexadieny/prephenate dehydrogenase / 3-phosphoshikimate 1-carboxyvinyltransferase: aroA.

Reaction sequence 60
1) L-Glutamate <=> L-Glutamyl 5-phosphate. ATP + L-Glutamate <=> ADP + L-Glutamyl 5-phosphate (R00239, EC 2.7.2.11). Catalysed by glutamate 5-kinase: POS17_5289.
2) L-Glutamyl 5-phosphate <=> L-Glutamate 5-semialdehyde. L-Glutamate 5-semialdehyde + Orthophosphate + NADP+ <=> L-Glutamyl 5-phosphate + NADPH + H+ (R03313, EC 1.2.1.41). Catalysed by glutamate-5-semialdehyde dehydrogenase: proA (POS17_5414).
3) L-Glutamate 5-semialdehyde <=> (S)-1-Pyrroline-5-carboxylate. L-Glutamate 5-semialdehyde <=> (S)-1-Pyrroline-5-carboxylate + H2O (R03314). Non-enzymatic.
4) (S)-1-Pyrroline-5-carboxylate <=> L-Proline. L-Proline + NADP+ <=> (S)-1-Pyrroline-5-carboxylate + NADPH + H+ (R01251, EC 1.5.1.2). Catalysed by pyrroline-5-carboxylate reductase: POS17_5785.

Reaction sequence 61
1) alpha-D-Glucose <=> alpha-D-Glucose 6-phosphate. ATP + alpha-D-Glucose <=> ADP + alpha-D-Glucose 6-phosphate (R01786, EC 2.7.1.2). Catalysed by glucokinase: glk (POS17_4688).
2) alpha-D-Glucose 6-phosphate <=> D-Glucose 1-phosphate. D-Glucose 1-phosphate <=> alpha-D-Glucose 6-phosphate (R00959, EC 5.4.2.2). Catalysed by phosphoglucomutase: POS17_2845; phosphomannomutase / phosphoglucomutase: POS17_6011.
3) D-Glucose 1-phosphate <=> UDP-glucose. UTP + D-Glucose 1-phosphate <=> Diphosphate + UDP-glucose (R00289, EC 2.7.7.9). Catalysed by UTP--glucose-1-phosphate uridylyltransferase: POS17_3380.

Reaction sequence 62
1) Choline <=> Betaine aldehyde. Choline + Acceptor <=> Betaine aldehyde + Reduced acceptor (R01025, EC 1.1.99.1). Catalysed by choline dehydrogenase: betA (POS17_5704).
2) Betaine aldehyde <=> Betaine. Betaine aldehyde + NAD+ + H2O <=> Betaine + NADH + 2 H+ (R02565, EC 1.2.1.8). Catalysed by betaine-aldehyde dehydrogenase: gbsA (POS17_4788), POS17_5703. Alternatively: Betaine aldehyde + NADP+ + H2O <=> Betaine + NADPH + 2 H+ (R02566, EC 1.2.1.8). Catalysed by betaine-aldehyde dehydrogenase: gbsA, POS17_5703.

Reaction sequence 63
1) Nitrate <=> Nitrite. Nitrite + Acceptor + H2O <=> Nitrate + Reduced acceptor (R00798, EC 1.7.99.-). Catalysed by assimilatory nitrate reductase catalytic subunit: POS17_1886.
2) Nitrite <=> Ammonia. Ammonia + 3 NAD+ + 2 H2O <=> Nitrite + 3 NADH + 3 H+ (R00787, EC 1.7.1.4). Catalysed by nitrite reductase [NAD(P)H] small subunit: nasE (POS17_1887); nitrite reductase [NAD(P)H] large subunit: POS17_1888. Alternatively: Ammonia + 3 NADP+ + 2 H2O <=> Nitrite + 3 NADPH + 3 H+ (R00789, EC 1.7.1.4). Catalysed by nitrite reductase [NAD(P)H] small subunit: nasE; nitrite reductase [NAD(P)H] large subunit: POS17_1888.

Reaction sequence 64
1) Phosphatidate <=> CDP-diacylglycerol. CTP + Phosphatidate <=> Diphosphate + CDP-diacylglycerol (R01799, EC 2.7.7.41). Catalysed by phosphatidate cytidylyltransferase: POS17_1185, POS17_6162.
2) CDP-diacylglycerol <=> Phosphatidylserine. CDP-diacylglycerol + L-Serine <=> CMP + Phosphatidylserine (R01800, EC 2.7.8.8). Catalysed by CDP-diacylglycerol---serine O-phosphatidyltransferase: pssA (POS17_2810); CDP-diacylglycerol---serine O-phosphatidyltransferase: POS17_5219.
3) Phosphatidylserine <=> Phosphatidylethanolamine. Phosphatidylserine <=> Phosphatidylethanolamine + CO2 (R02055, EC 4.1.1.65). Catalysed by phosphatidylserine decarboxylase: POS17_0545.

Reaction sequence 65
1) Carbamoyl phosphate + L-Ornithine <=> L-Citrulline. Carbamoyl phosphate + L-Ornithine <=> Orthophosphate + L-Citrulline (R01398, EC 2.1.3.3). Catalysed by ornithine carbamoyltransferase: arcB-1 (POS17_4702), POS17_4839.
2) L-Citrulline + L-Aspartate <=> N-(L-Arginino)succinate. ATP + L-Citrulline + L-Aspartate <=> AMP + Diphosphate + N-(L-Arginino)succinate (R01954, EC 6.3.4.5). Catalysed by argininosuccinate synthase: POS17_4829.

Name of this pathway: Metabolic pathways - Pseudomonas sp. Os17
KEGG pathway psos01100
